adenosylcobinamideGDP salvage from cobinamide II in an organism or community that the file does not name
Subsystem of Andres (Talon-Jost/SynCom), a genome-scale metabolic model of an organism or community that the file does not name. It holds 7 reactions and 2 genes.

1. ATP:cob(I)yrinic acid-a,c-diamide Cobeta-adenosyltransferase (rxn03535_c0), EC 2.5.1.17
   ATP + Cob(I)yrinate diamide <-> Triphosphate + Adenosyl cobyrinate diamide  (cytosol)
   Genes: gnl_DSMZ_unitig_0_quiver_consensus_5095765_5095157

2. ATP:cobinamide Cobeta-adenosyltransferase (rxn05029_c0), EC 2.5.1.17
   ATP + Cobinamide <-> Triphosphate + Adenosyl cobinamide  (cytosol)
   Genes: gnl_DSMZ_unitig_0_quiver_consensus_5095765_5095157

3. ATP:cob(I)alamin Co-beta-adenosyltransferase (rxn08194_c0), EC 2.5.1.17
   ATP + Cbl <-> Triphosphate + Calomide  (cytosol)
   Genes: gnl_DSMZ_unitig_0_quiver_consensus_5095765_5095157

4. adenosylcobyric acid:(R)-1-aminopropan-2-yl phosphate ligase (rxn04384_c0), EC 6.3.1.10
   ATP + Adenosylcobyric acid + (R)-1-Aminopropan-2-yl phosphate -> Phosphate + H+ + ADP + Adenosyl cobinamide phosphate  (cytosol)
   Genes: gnl_DSMZ_unitig_0_quiver_consensus_5093115_5092264

5. Adenosyl cobinamide phosphate guanyltransferase (rxn03537_c0), EC 2.7.7.62
   GTP + Adenosyl cobinamide phosphate <-> PPi + Adenosylcobinamide-GDP  (cytosol)

6. adenosylcobyric acid:(R)-1-aminopropan-2-ol ligase (ADP-forming) (rxn05054_c0), EC 6.3.1.10
   ATP + Adenosylcobyric acid + 1-Aminopropan-2-ol -> Phosphate + H+ + ADP + Adenosyl cobinamide  (cytosol)
   Genes: gnl_DSMZ_unitig_0_quiver_consensus_5093115_5092264

7. cob(I)alamin adenosyltransferase (rxn10091_c0), EC 2.5.1.17
   H2O + ATP + Cbl -> PPi + Phosphate + H+ + Calomide  (cytosol)
   Genes: gnl_DSMZ_unitig_0_quiver_consensus_5095765_5095157